Starch and sucrose metabolism in Gardnerella vaginalis
Subsystem of 2702.434 (emmamglass/bacterialvaginosis_interactions), a genome-scale metabolic model of Gardnerella vaginalis. It holds 13 reactions and 18 genes.
The model file names no subsystems; reactions are grouped by the subsystem or pathway that their identifiers have in BiGG, VMH, KEGG or MetaCyc, so a group may be only a fragment of its pathway.
Identifiers like noa:BKM31_32915 are KEGG genes, often of other species, which seem to stand in for this genome's matching genes.

reaction | equation | compartment | EC | gene rule | PMID
rxn06403_c: D-Glucoside glucohydrolase | H2O + D-Glucoside <=> D-Glucose + ROH | cytosol | 3.2.1.21 | noa:BKM31_32915 or now:GBF35_11770 | -
rxn33580_c: Cellobiose Glucohydrolase | CELB + H2O <=> 2 beta-D-Glucose | cytosol | 3.2.1.21 | noa:BKM31_32915 or now:GBF35_11770 | -
rxn15233_c: Isomaltose 6-alpha-D-glucanohydrolase | Brachiose + H2O <=> beta-D-Glucose + ALPHA-D-GLUCOSE | cytosol | 3.2.1.10 | gvg:HMPREF0421_20204 | -
rxn15222_c: Maltose:phosphate 1-beta-D-glucosyltransferase | beta-D-Glucose 1-phosphate + ALPHA-D-GLUCOSE => Phosphate + Maltose | cytosol | 2.4.1.8 | cale:FDN13_04460 | -
rxn15226_c: Maltose alpha-D-glucosylmutase | Maltose <=> TRHL | cytosol | 5.4.99.16 | gvg:HMPREF0421_20243 | -
rxn32595_c: maltose glucohydrolase | H2O + Maltose <=> 2 ALPHA-D-GLUCOSE | cytosol | 3.2.1.20 | ane:AN27039_2097 or gwc:GWCH70_0704 or bfr:BF1397 | -
rxn28256_c: R06088 | H2O + Sucrose <=> ALPHA-D-GLUCOSE + FRUCTOSE | cytosol | 3.2.1.20, 3.2.1.26, 3.2.1.48 | ane:AN27039_2097 or gwc:GWCH70_0704 or bfr:BF1397 | -
rxn15428_c: 1,4-beta-D-Glucan glucohydrolase | Cellopentaose + H2O <=> Cellotetraose + ALPHA-D-GLUCOSE | cytosol | 3.2.1.74 | - | -
rxn15521_c: 1,4-beta-D-Glucan glucohydrolase | Celloheptaose + H2O <=> Cellohexaose + ALPHA-D-GLUCOSE | cytosol | 3.2.1.74 | - | -
rxn15523_c: 1,4-beta-D-Glucan glucohydrolase | H2O + Cellohexaose <=> Cellopentaose + ALPHA-D-GLUCOSE | cytosol | 3.2.1.74 | - | -
rxn38344_c: Hexokinase | FRUCTOSE + ATP <=> ADP + H+ + 6-O-phosphonato-beta-D-fructofuranose | cytosol | 2.7.1.1, 2.7.1.4 | gvh:HMPREF9231_0350 | -
rxn31426_c: 1,4-alpha-D-Glucan:orthophosphate alpha-D-glucosyltransferase | Glucose-1-phosphate + Amylose <=> Starch + Phosphate | cytosol | 2.4.1.1 | gvh:HMPREF9231_1311 or gvh:HMPREF9231_0024 or gvg:HMPREF0421_21227 or ppac:PAP_09225 or gvg:HMPREF0421_20237 or gvg:HMPREF0421_21288 | -
rxn01967_c: beta-D-Glucose 1-phosphate 1,6-phosphomutase | beta-D-Glucose 1-phosphate <=> beta-D-Glucose 6-phosphate | cytosol | 5.4.2.6 | gvg:HMPREF0421_21248 or aarg:Aargi30884_05980 or mbu:Mbur_1556 | -

Genes: noa:BKM31_32915, now:GBF35_11770, gvh:HMPREF9231_1311, gvh:HMPREF9231_0024, gvg:HMPREF0421_21227, ppac:PAP_09225, gvg:HMPREF0421_20237, gvg:HMPREF0421_21288, gvh:HMPREF9231_0350, gvg:HMPREF0421_20243, cale:FDN13_04460, gvg:HMPREF0421_21248, aarg:Aargi30884_05980, mbu:Mbur_1556, ane:AN27039_2097, gwc:GWCH70_0704, bfr:BF1397, gvg:HMPREF0421_20204